Cardiolipin Biosynthesis CL(i-13:0/i-18:0/18:2(9Z,11Z)/i-24:0) (SMP0058854, PW059783)

Organism: Homo sapiens
Category: Disease

Summary:
Cardiolipin (CL) is an important component of the inner mitochondrial membrane where it constitutes about 20% of the total lipid composition. It is essential for the optimal function of numerous enzymes that are involved in mitochondrial energy metabolism. (Wikipedia) Cardiolipin biosynthesis occurs mainly in the mitochondria, but there also exists an alternative synthesis route for CDP-diacylglycerol that takes place in the endoplasmic reticulum. This second route may supplement this pathway. All membrane-localized enzymes are coloured dark green in the image. First, dihydroxyacetone phosphate (or glycerone phosphate) from glycolysis is used by the cytosolic enzyme glycerol-3-phosphate dehydrogenase [NAD(+)] to synthesize sn-glycerol 3-phosphate. Second, the mitochondrial outer membrane enzyme glycerol-3-phosphate acyltransferase esterifies an acyl-group to the sn-1 position of sn-glycerol 3-phosphate to form 1-acyl-sn-glycerol 3-phosphate (lysophosphatidic acid or LPA). Third, the enzyme 1-acyl-sn-glycerol-3-phosphate acyltransferase converts LPA into phosphatidic acid (PA or 1,2-diacyl-sn-glycerol 3-phosphate) by esterifying an acyl-group to the sn-2 position of the glycerol backbone. PA is then transferred to the inner mitochondrial membrane to continue cardiolipin synthesis. Fourth, magnesium-dependent phosphatidate cytidylyltransferase catalyzes the conversion of PA into CDP-diacylglycerol. Fifth, CDP-diacylglycerol--glycerol-3-phosphate 3-phosphatidyltransferase synthesizes phosphatidylglycerophosphate (PGP). Sixth, phosphatidylglycerophosphatase and protein-tyrosine phosphatase dephosphorylates PGP to form phosphatidylglycerol (PG). Last, cardiolipin synthase catalyzes the synthesis of cardiolipin by transferring a phosphatidyl group from a second CDP-diacylglycerol to PG. It requires a divalent metal cation cofactor. Newly synthesized cardiolipins undergo remodeling, a process carried out by the enzyme tafazzin. A mutated tafazzin gene disrupts this post-synthetic remodeling and causes Barth syndrome (BTHS), an X-linked human disease (PMID: 16973164). BTHS patients seem to lack acyl specificity and consequently, many potential cardiolipin species can exist (PMID: 16226238).

Reactions:
1. NADH + Dihydroxyacetone phosphate + Hydrogen Ion => NAD + Glycerol 3-phosphate; catalyst: Glycerol-3-phosphate dehydrogenase [NAD(+)], cytoplasmic (GPD1)
2. Isotridecanoyl-CoA + Glycerol 3-phosphate => Coenzyme A + LPA(i-13:0/0:0); catalyst: Glycerol-3-phosphate acyltransferase 1, mitochondrial (GPAM)
3. LPA(i-13:0/0:0) + Isooctadecanoyl-CoA => Coenzyme A + PA(i-13:0/i-18:0); catalyst: 1-acyl-sn-glycerol-3-phosphate acyltransferase epsilon (AGPAT5)
4. Cytidine triphosphate + PA(i-13:0/i-18:0) => CDP-DG(i-13:0/i-18:0) + Pyrophosphate; catalyst: Phosphatidate cytidylyltransferase 2 (CDS2); EC 2.7.7.41
5. CDP-DG(i-13:0/i-18:0) + Glycerol 3-phosphate => Cytidine monophosphate + PGP(i-13:0/i-18:0); catalyst: CDP-diacylglycerol--glycerol-3-phosphate 3-phosphatidyltransferase, mitochondrial (PGS1); EC 2.7.8.5
6. PGP(i-13:0/i-18:0) + Water => PG(i-13:0/i-18:0) + Phosphate; catalyst: Phosphatidylglycerophosphatase and protein-tyrosine phosphatase 1 (PTPMT1)
7. CDP-DG(18:2(9Z,11Z)/i-24:0) + PG(i-13:0/i-18:0) => Cytidine monophosphate + CL(i-13:0/i-18:0/18:2(9Z,11Z)/i-24:0); catalyst: Cardiolipin synthase (CRLS1)

Linked pathways:
Glycolysis via Dihydroxyacetone phosphate

Proteins:
Phosphatidate cytidylyltransferase 2 (CDS2, O95674); Cardiolipin synthase (CRLS1, Q9UJA2); CDP-diacylglycerol--glycerol-3-phosphate 3-phosphatidyltransferase, mitochondrial (PGS1, Q32NB8); Glycerol-3-phosphate acyltransferase 1, mitochondrial (GPAM, Q9HCL2); Glycerol-3-phosphate dehydrogenase [NAD(+)], cytoplasmic (GPD1, P21695); Phosphatidylglycerophosphatase and protein-tyrosine phosphatase 1 (PTPMT1, Q8WUK0); 1-acyl-sn-glycerol-3-phosphate acyltransferase epsilon (AGPAT5, Q9NUQ2)

Metabolites:
CDP-DG(18:2(9Z,11Z)/i-24:0); CDP-DG(i-13:0/i-18:0); CL(i-13:0/i-18:0/18:2(9Z,11Z)/i-24:0); Coenzyme A; Cytidine monophosphate; Cytidine triphosphate; Dihydroxyacetone phosphate; Glycerol 3-phosphate; Hydrogen Ion; Isooctadecanoyl-CoA; Isotridecanoyl-CoA; LPA(i-13:0/0:0); NAD; NADH; PA(i-13:0/i-18:0); PG(i-13:0/i-18:0); PGP(i-13:0/i-18:0); Phosphate; Pyrophosphate; Water

References:
PMID 16678169, PMID 21173190, PMID 22409430, PMID 18238778, PMID 16460752, PMID 24549054, PMID 7772607, PMID 14702039, PMID 17974005